Sulfur metabolism - Borreliella burgdorferi JD1
KEGG pathway bbj00920
Organism: Borreliella burgdorferi JD1 (Prokaryotes > Bacteria > Spirochaetota > Borreliella)
Genes are placed on KEGG's reference pathway by orthology. The organism may not use every step.
Only part of this genome's gene assignments is listed here.
Class: Metabolism > Energy metabolism

[Reactions]
Sulfur => Hydrogen sulfide. Hydrogen sulfide + NAD+ <=> Sulfur + NADH + H+ (R10419, EC 1.8.1.18). Catalysed by CoA-dependent NAD(P)H sulfur oxidoreductase: cdr (BbuJD1_0728).
Sulfur => Hydrogen sulfide. Hydrogen sulfide + NADP+ <=> Sulfur + NADPH + H+ (R10438, EC 1.8.1.18). Catalysed by CoA-dependent NAD(P)H sulfur oxidoreductase: cdr.

[Modules complete in this genome]
Sulfur reduction, sulfur => sulfide (M00986)
